Phospholipid Biosynthesis CL(12:0(3-OH)/10:0/12:0(3-OH)/10:0) (SMP0001928, PW001914)

Organism: Escherichia coli
Category: Metabolite Pathway / Metabolic

Summary:
Phospholipids are membrane components in E. coli. The major phospholipids of E. coli are phosphatidylethanolamine, phosphatidylglycerol, and cardiolipin. All phospholipids contain sn-glycerol-3-phosphate esterified with fatty acids at the sn-1 and sn-2 positions. The reaction starts from a glycerone phosphate (dihydroxyacetone phosphate) produced in glycolysis. The glycerone phosphate is transformed into an sn-glycerol 3-phosphate (glycerol 3 phosphate) by NADPH-driven glycerol-3-phosphate dehydrogenase. sn-Glycerol 3-phosphate is transformed to a 1-acyl-sn-glycerol 3-phosphate (lysophosphatidic acid). This can be achieved by an sn-glycerol-3-phosphate acyltransferase that interacts either with a long-chain acyl-CoA or with an acyl-[acp]. The 1-acyl-sn-glycerol 3-phosphate is transformed into a 1,2-diacyl-sn-glycerol 3-phosphate (phosphatidic acid) through a 1-acylglycerol-3-phosphate O-acyltransferase. This compound is then converted into a CPD-diacylglycerol through a CTP phosphatidate cytididyltransferase. CPD-diacylglycerol can be transformed either into an L-1-phosphatidylserine or an L-1-phosphatidylglycerol-phosphate through a phosphatidylserine synthase or a phosphatidylglycerophosphate synthase, respectively. The L-1-phosphatidylserine transforms into L-1-phosphatidylethanolamine through a phosphatidylserine decarboxylase. On the other hand, L-1-phosphatidylglycerol-phosphate gets transformed into an L-1-phosphatidyl-glycerol through a phosphatidylglycerophosphatase. These 2 products combine to produce a cardiolipin and an ethanolamine. The L-1 phosphatidyl-glycerol can also interact with cardiolipin synthase resulting in a glycerol and a cardiolipin.

Reactions and transport:
1. Dihydroxyacetone phosphate + Hydrogen Ion + NADPH => NADP + Glycerol 3-phosphate; enzyme: glycerol-3-phosphate dehydrogenase (aerobic) (gpsA); EC 1.1.1.94
2. Acyl carrier protein (acpP) + Glycerol 3-phosphate => Acyl carrier protein (acpP) + LPA(18:1(9Z)/0:0); enzyme: Glycerol-3-phosphate acyltransferase (plsB)
3. LPA(18:1(9Z)/0:0) + Stearoyl-CoA => Coenzyme A + DG(19:1(9Z)/18:1(9Z)/0:0); enzyme: 1-acyl-sn-glycerol-3-phosphate acyltransferase (plsC)
4. Acyl carrier protein (acpP) + LPA(18:1(9Z)/0:0) => Acyl carrier protein (acpP) + DG(19:1(9Z)/18:1(9Z)/0:0); enzyme: 1-acyl-sn-glycerol-3-phosphate acyltransferase (plsC)
5. Octadecenoyl-CoA (N-C18:1CoA) + Glycerol 3-phosphate => Coenzyme A + LPA(18:1(9Z)/0:0); enzyme: Glycerol-3-phosphate acyltransferase (plsB)
6. 2 DG(12:0(3-OH)/10:0/0:0) + Cytidine triphosphate + Hydrogen Ion => 2 CDP-DG(12:0(3-OH)/10:0) + Pyrophosphate; enzyme: Phosphatidate cytidylyltransferase (cdsA)
7. 2 CDP-DG(12:0(3-OH)/10:0) + Glycerol 3-phosphate => Cytidine monophosphate + 2 PGP(12:0(3-OH)/10:0) + Hydrogen Ion; enzyme: CDP-diacylglycerol--glycerol-3-phosphate 3-phosphatidyltransferase (pgsA)
8. 2 PGP(12:0(3-OH)/10:0) + Water => 2 PG(12:0(3-OH)/10:0) + Phosphate; enzyme: phosphatidylglycerophosphatase (pgpB, pgpA)
9. 2 PG(12:0(3-OH)/10:0) => Glycerol + CL(12:0(3-OH)/10:0/12:0(3-OH)/10:0); enzyme: cardiolipin synthase (clsB, clsA)

Linked pathways:
glycolysis and pyruvate dehydrogenase (SMP00807)

Proteins:
1-acyl-sn-glycerol-3-phosphate acyltransferase (plsC, P26647); Cardiolipin synthase (clsA, P0A6H8); Glycerol-3-phosphate dehydrogenase [NAD(P)+] (gpsA, P0A6S7); Phosphatidylglycerophosphatase A (pgpA, P18200); Putative cardiolipin synthase ybhO (clsB, P0AA84); Acyl carrier protein (acpP, P0A6A8); Glycerol-3-phosphate acyltransferase (plsB, P0A7A7); CDP-diacylglycerol--glycerol-3-phosphate 3-phosphatidyltransferase (pgsA, P0ABF8); Phosphatidate cytidylyltransferase (cdsA, P0ABG1); Phosphatidylglycerophosphatase B (pgpB, P0A924)

Metabolites:
CDP-DG(12:0(3-OH)/10:0); CL(12:0(3-OH)/10:0/12:0(3-OH)/10:0); Coenzyme A; Cytidine monophosphate; Cytidine triphosphate; DG(12:0(3-OH)/10:0/0:0); DG(19:1(9Z)/18:1(9Z)/0:0); Dihydroxyacetone phosphate; Glycerol; Glycerol 3-phosphate; Hydrogen Ion; LPA(18:1(9Z)/0:0); NADP; NADPH; Octadecenoyl-CoA (N-C18:1CoA); PG(12:0(3-OH)/10:0); PGP(12:0(3-OH)/10:0); Phosphate; Pyrophosphate; Stearoyl-CoA; Water

References:
PMID 26443744, PMID 8041620, PMID 9278503, PMID 16738553, PMID 10074094, PMID 6251087, PMID 6997313, PMID 1557036, PMID 2995358, PMID 2002065, PMID 9205837, PMID 3042771, PMID 7610040, PMID 3003065, PMID 8195097, PMID 9097040, PMID 2846511, PMID 8940025